Path2Models BMID000000141288: alpha-Linolenic acid metabolism
Organism: Eubacterium eligens (strain ATCC 27750 / VPI C15-48)
3 reactions and 1 gene.
The model assigns no subsystems; reactions are grouped by the KEGG pathway of their KEGG reaction, so a group may be only a fragment of its pathway. Arrows are two-way because the pipeline did not curate directions.

1. R07890 (MNXR17649_i), EC 1.1.1.211, 1.1.1.35
   H(+) + NADH(2-) + OPC8-3-ketoacyl-CoA ⇌ OPC8-3-hydroxyacyl-CoA + NAD(+)  (intracellular)
   Genes: MetaCyc_GH1N_1652_MONOMER

2. R07894 (MNXR17653_i), EC 1.1.1.211, 1.1.1.35
   H(+) + NADH(2-) + OPC6-3-ketoacyl-CoA ⇌ OPC6-3-hydroxyacyl-CoA + NAD(+)  (intracellular)
   Genes: MetaCyc_GH1N_1652_MONOMER

3. R07898 (MNXR17657_i), EC 1.1.1.211, 1.1.1.35
   H(+) + NADH(2-) + OPC4-3-ketoacyl-CoA ⇌ OPC4-3-hydroxyacyl-CoA + NAD(+)  (intracellular)
   Genes: MetaCyc_GH1N_1652_MONOMER